Fatty acid metabolism - Thermogutta terrifontis
KEGG pathway ttf01212
Organism: Thermogutta terrifontis (Prokaryotes > Bacteria > Planctomycetota > Thermogutta)
Genes are placed on KEGG's reference pathway by orthology. The organism may not use every step.
Class: Pathway map

Fatty acid biosynthesis, elongation (module M00083, complete in this genome)
(1) Acetyl-[acyl-carrier protein] + Malonyl-[acyl-carrier protein] => Acetoacetyl-[acp]. Acetyl-[acyl-carrier protein] + Malonyl-[acyl-carrier protein] <=> Acetoacetyl-[acp] + CO2 + Acyl-carrier protein (R04355, EC 2.3.1.179). Catalysed by 3-oxoacyl-[acyl-carrier-protein] synthase II: THTE_1349, THTE_2140, THTE_2403, THTE_2594, THTE_3527.
(2) Acetoacetyl-[acp] => (3R)-3-Hydroxybutanoyl-[acyl-carrier protein]. (3R)-3-Hydroxybutanoyl-[acyl-carrier protein] + NADP+ <=> Acetoacetyl-[acp] + NADPH + H+ (R04533, EC 1.1.1.100). Catalysed by 3-oxoacyl-[acyl-carrier protein] reductase: THTE_2229, THTE_2592, THTE_3530.
(3) (3R)-3-Hydroxybutanoyl-[acyl-carrier protein] => But-2-enoyl-[acyl-carrier protein]. (3R)-3-Hydroxybutanoyl-[acyl-carrier protein] <=> But-2-enoyl-[acyl-carrier protein] + H2O (R04428, EC 4.2.1.59). Catalysed by 3-hydroxyacyl-[acyl-carrier-protein] dehydratase: THTE_3247, THTE_3528, THTE_3531.
(4) But-2-enoyl-[acyl-carrier protein] => Butyryl-[acp]. Butyryl-[acp] + NAD+ <=> But-2-enoyl-[acyl-carrier protein] + NADH + H+ (R04429, EC 1.3.1.9). Catalysed by enoyl-[acyl-carrier protein] reductase I: THTE_1968. Alternatively: Butyryl-[acp] + NADP+ <=> But-2-enoyl-[acyl-carrier protein] + NADPH + H+ (R04430, EC 1.3.1.10). Catalysed by enoyl-[acyl-carrier protein] reductase I: THTE_1968.
(5) Butyryl-[acp] + Malonyl-[acyl-carrier protein] => 3-Oxohexanoyl-[acp]. Butyryl-[acp] + Malonyl-[acyl-carrier protein] <=> 3-Oxohexanoyl-[acp] + CO2 + Acyl-carrier protein (R04952, EC 2.3.1.179). Catalysed by 3-oxoacyl-[acyl-carrier-protein] synthase II: THTE_1349, THTE_2140, THTE_2403, THTE_2594, THTE_3527.
(6) 3-Oxohexanoyl-[acp] => (3R)-3-Hydroxyhexanoyl-[acyl-carrier protein]. (3R)-3-Hydroxyhexanoyl-[acyl-carrier protein] + NADP+ <=> 3-Oxohexanoyl-[acp] + NADPH + H+ (R04953, EC 1.1.1.100). Catalysed by 3-oxoacyl-[acyl-carrier protein] reductase: THTE_2229, THTE_2592, THTE_3530.
(7) (3R)-3-Hydroxyhexanoyl-[acyl-carrier protein] => trans-Hex-2-enoyl-[acp]. (3R)-3-Hydroxyhexanoyl-[acyl-carrier protein] <=> trans-Hex-2-enoyl-[acp] + H2O (R04954, EC 4.2.1.59). Catalysed by 3-hydroxyacyl-[acyl-carrier-protein] dehydratase: THTE_3247, THTE_3528, THTE_3531.
(8) trans-Hex-2-enoyl-[acp] => Hexanoyl-[acp]. Hexanoyl-[acp] + NAD+ <=> trans-Hex-2-enoyl-[acp] + NADH + H+ (R04955, EC 1.3.1.9). Catalysed by enoyl-[acyl-carrier protein] reductase I: THTE_1968. Alternatively: Hexanoyl-[acp] + NADP+ <=> trans-Hex-2-enoyl-[acp] + NADPH + H+ (R04956, EC 1.3.1.10). Catalysed by enoyl-[acyl-carrier protein] reductase I: THTE_1968.
(9) Hexanoyl-[acp] + Malonyl-[acyl-carrier protein] => 3-Oxooctanoyl-[acp]. Hexanoyl-[acp] + Malonyl-[acyl-carrier protein] <=> 3-Oxooctanoyl-[acp] + CO2 + Acyl-carrier protein (R04957, EC 2.3.1.179). Catalysed by 3-oxoacyl-[acyl-carrier-protein] synthase II: THTE_1349, THTE_2140, THTE_2403, THTE_2594, THTE_3527.
(10) 3-Oxooctanoyl-[acp] => (3R)-3-Hydroxyoctanoyl-[acyl-carrier protein]. (3R)-3-Hydroxyoctanoyl-[acyl-carrier protein] + NADP+ <=> 3-Oxooctanoyl-[acp] + NADPH + H+ (R04536, EC 1.1.1.100). Catalysed by 3-oxoacyl-[acyl-carrier protein] reductase: THTE_2229, THTE_2592, THTE_3530.
(11) (3R)-3-Hydroxyoctanoyl-[acyl-carrier protein] => trans-Oct-2-enoyl-[acp]. (3R)-3-Hydroxyoctanoyl-[acyl-carrier protein] <=> trans-Oct-2-enoyl-[acp] + H2O (R04537, EC 4.2.1.59). Catalysed by 3-hydroxyacyl-[acyl-carrier-protein] dehydratase: THTE_3247, THTE_3528, THTE_3531.
(12) trans-Oct-2-enoyl-[acp] => Octanoyl-[acp]. Octanoyl-[acp] + NAD+ <=> trans-Oct-2-enoyl-[acp] + NADH + H+ (R04958, EC 1.3.1.9). Catalysed by enoyl-[acyl-carrier protein] reductase I: THTE_1968. Alternatively: Octanoyl-[acp] + NADP+ <=> trans-Oct-2-enoyl-[acp] + NADPH + H+ (R04959, EC 1.3.1.10). Catalysed by enoyl-[acyl-carrier protein] reductase I: THTE_1968.
(13) Octanoyl-[acp] + Malonyl-[acyl-carrier protein] => 3-Oxodecanoyl-[acp]. Octanoyl-[acp] + Malonyl-[acyl-carrier protein] <=> 3-Oxodecanoyl-[acp] + CO2 + Acyl-carrier protein (R04960, EC 2.3.1.179). Catalysed by 3-oxoacyl-[acyl-carrier-protein] synthase II: THTE_1349, THTE_2140, THTE_2403, THTE_2594, THTE_3527.
(14) 3-Oxodecanoyl-[acp] => (3R)-3-Hydroxydecanoyl-[acyl-carrier protein]. (3R)-3-Hydroxydecanoyl-[acyl-carrier protein] + NADP+ <=> 3-Oxodecanoyl-[acp] + NADPH (R04534, EC 1.1.1.100). Catalysed by 3-oxoacyl-[acyl-carrier protein] reductase: THTE_2229, THTE_2592, THTE_3530.
(15) (3R)-3-Hydroxydecanoyl-[acyl-carrier protein] => trans-Dec-2-enoyl-[acp]. (3R)-3-Hydroxydecanoyl-[acyl-carrier protein] <=> trans-Dec-2-enoyl-[acp] + H2O (R04535, EC 4.2.1.59). Catalysed by 3-hydroxyacyl-[acyl-carrier-protein] dehydratase: THTE_3247, THTE_3528, THTE_3531.
(16) trans-Dec-2-enoyl-[acp] => Decanoyl-[acp]. Decanoyl-[acp] + NAD+ <=> trans-Dec-2-enoyl-[acp] + NADH + H+ (R04961, EC 1.3.1.9). Catalysed by enoyl-[acyl-carrier protein] reductase I: THTE_1968. Alternatively: Decanoyl-[acp] + NADP+ <=> trans-Dec-2-enoyl-[acp] + NADPH + H+ (R04962, EC 1.3.1.10). Catalysed by enoyl-[acyl-carrier protein] reductase I: THTE_1968.
(17) Decanoyl-[acp] + Malonyl-[acyl-carrier protein] => 3-Oxododecanoyl-[acp]. Decanoyl-[acp] + Malonyl-[acyl-carrier protein] <=> 3-Oxododecanoyl-[acp] + CO2 + Acyl-carrier protein (R04963, EC 2.3.1.179). Catalysed by 3-oxoacyl-[acyl-carrier-protein] synthase II: THTE_1349, THTE_2140, THTE_2403, THTE_2594, THTE_3527.
(18) 3-Oxododecanoyl-[acp] => (3R)-3-Hydroxydodecanoyl-[acyl-carrier protein]. (3R)-3-Hydroxydodecanoyl-[acyl-carrier protein] + NADP+ <=> 3-Oxododecanoyl-[acp] + NADPH + H+ (R04964, EC 1.1.1.100). Catalysed by 3-oxoacyl-[acyl-carrier protein] reductase: THTE_2229, THTE_2592, THTE_3530.
(19) (3R)-3-Hydroxydodecanoyl-[acyl-carrier protein] => trans-Dodec-2-enoyl-[acp]. (3R)-3-Hydroxydodecanoyl-[acyl-carrier protein] <=> trans-Dodec-2-enoyl-[acp] + H2O (R04965, EC 4.2.1.59). Catalysed by 3-hydroxyacyl-[acyl-carrier-protein] dehydratase: THTE_3247, THTE_3528, THTE_3531.
(20) trans-Dodec-2-enoyl-[acp] => Dodecanoyl-[acyl-carrier protein]. Dodecanoyl-[acyl-carrier protein] + NAD+ <=> trans-Dodec-2-enoyl-[acp] + NADH + H+ (R04724, EC 1.3.1.9). Catalysed by enoyl-[acyl-carrier protein] reductase I: THTE_1968. Alternatively: Dodecanoyl-[acyl-carrier protein] + NADP+ <=> trans-Dodec-2-enoyl-[acp] + NADPH + H+ (R04725, EC 1.3.1.10). Catalysed by enoyl-[acyl-carrier protein] reductase I: THTE_1968.
(21) Dodecanoyl-[acyl-carrier protein] + Malonyl-[acyl-carrier protein] => 3-Oxotetradecanoyl-[acp]. Dodecanoyl-[acyl-carrier protein] + Malonyl-[acyl-carrier protein] <=> 3-Oxotetradecanoyl-[acp] + CO2 + Acyl-carrier protein (R04726, EC 2.3.1.179). Catalysed by 3-oxoacyl-[acyl-carrier-protein] synthase II: THTE_1349, THTE_2140, THTE_2403, THTE_2594, THTE_3527.
(22) 3-Oxotetradecanoyl-[acp] => (3R)-3-Hydroxytetradecanoyl-[acyl-carrier protein]. (3R)-3-Hydroxytetradecanoyl-[acyl-carrier protein] + NADP+ <=> 3-Oxotetradecanoyl-[acp] + NADPH + H+ (R04566, EC 1.1.1.100). Catalysed by 3-oxoacyl-[acyl-carrier protein] reductase: THTE_2229, THTE_2592, THTE_3530.
(23) (3R)-3-Hydroxytetradecanoyl-[acyl-carrier protein] => trans-Tetradec-2-enoyl-[acp]. (3R)-3-Hydroxytetradecanoyl-[acyl-carrier protein] <=> trans-Tetradec-2-enoyl-[acp] + H2O (R04568, EC 4.2.1.59). Catalysed by 3-hydroxyacyl-[acyl-carrier-protein] dehydratase: THTE_3247, THTE_3528, THTE_3531.
(24) trans-Tetradec-2-enoyl-[acp] => Tetradecanoyl-[acp]. Tetradecanoyl-[acp] + NAD+ <=> trans-Tetradec-2-enoyl-[acp] + NADH + H+ (R04966, EC 1.3.1.9). Catalysed by enoyl-[acyl-carrier protein] reductase I: THTE_1968. Alternatively: Tetradecanoyl-[acp] + NADP+ <=> trans-Tetradec-2-enoyl-[acp] + NADPH + H+ (R04967, EC 1.3.1.10). Catalysed by enoyl-[acyl-carrier protein] reductase I: THTE_1968.
(25) Tetradecanoyl-[acp] + Malonyl-[acyl-carrier protein] => 3-Oxohexadecanoyl-[acp]. Tetradecanoyl-[acp] + Malonyl-[acyl-carrier protein] <=> 3-Oxohexadecanoyl-[acp] + CO2 + Acyl-carrier protein (R04968, EC 2.3.1.179). Catalysed by 3-oxoacyl-[acyl-carrier-protein] synthase II: THTE_1349, THTE_2140, THTE_2403, THTE_2594, THTE_3527.
(26) 3-Oxohexadecanoyl-[acp] => (3R)-3-Hydroxypalmitoyl-[acyl-carrier protein]. (3R)-3-Hydroxypalmitoyl-[acyl-carrier protein] + NADP+ <=> 3-Oxohexadecanoyl-[acp] + NADPH + H+ (R04543, EC 1.1.1.100). Catalysed by 3-oxoacyl-[acyl-carrier protein] reductase: THTE_2229, THTE_2592, THTE_3530.
(27) (3R)-3-Hydroxypalmitoyl-[acyl-carrier protein] => trans-Hexadec-2-enoyl-[acp]. (3R)-3-Hydroxypalmitoyl-[acyl-carrier protein] <=> trans-Hexadec-2-enoyl-[acp] + H2O (R04544, EC 4.2.1.59). Catalysed by 3-hydroxyacyl-[acyl-carrier-protein] dehydratase: THTE_3247, THTE_3528, THTE_3531.
(28) trans-Hexadec-2-enoyl-[acp] => Hexadecanoyl-[acp]. Hexadecanoyl-[acp] + NAD+ <=> trans-Hexadec-2-enoyl-[acp] + NADH + H+ (R04969, EC 1.3.1.9). Catalysed by enoyl-[acyl-carrier protein] reductase I: THTE_1968. Alternatively: Hexadecanoyl-[acp] + NADP+ <=> trans-Hexadec-2-enoyl-[acp] + NADPH + H+ (R04970, EC 1.3.1.10). Catalysed by enoyl-[acyl-carrier protein] reductase I: THTE_1968.

Fatty acid biosynthesis, initiation (module M00082, complete in this genome)
(1) Acetyl-CoA => Malonyl-CoA. ATP + Acetyl-CoA + HCO3- <=> ADP + Orthophosphate + Malonyl-CoA (R00742, EC 6.4.1.2). Catalysed by acetyl-CoA carboxylase, biotin carboxylase subunit: THTE_1055; acetyl-CoA carboxylase carboxyl transferase subunit alpha: THTE_1836; acetyl-CoA carboxylase carboxyl transferase subunit beta: THTE_0088; acetyl-CoA carboxylase biotin carboxyl carrier protein: THTE_1054.
(2) Malonyl-CoA => Malonyl-[acyl-carrier protein]. Malonyl-CoA + Acyl-carrier protein <=> CoA + Malonyl-[acyl-carrier protein] (R01626, EC 2.3.1.39). Catalysed by [acyl-carrier-protein] S-malonyltransferase: THTE_2591.
(3) From the substrate of step 1: Acetyl-CoA => Acetyl-[acyl-carrier protein]. Reaction R01624. No gene is listed for this step.
(4) Acetyl-[acyl-carrier protein] + Malonyl-[acyl-carrier protein] => Acetoacetyl-[acp]. Reaction R04355 (THTE_1349, THTE_2140, THTE_2403, THTE_2594, THTE_3527), as in step 1 of module M00083.
* Alternative to steps 3-4: Acetyl-CoA + Malonyl-[acyl-carrier protein] => Acetoacetyl-[acp]. Acetyl-CoA + Malonyl-[acyl-carrier protein] <=> Acetoacetyl-[acp] + CoA + CO2 (R10707, EC 2.3.1.180). Catalysed by 3-oxoacyl-[acyl-carrier-protein] synthase III: THTE_1741.

Further reactions
* trans-Hexadec-2-enoyl-CoA <=> (S)-3-Hydroxyhexadecanoyl-CoA. (S)-3-Hydroxyhexadecanoyl-CoA <=> trans-Hexadec-2-enoyl-CoA + H2O (R04738, EC 4.2.1.17). Catalysed by 3-hydroxyacyl-CoA dehydrogenase / enoyl-CoA hydratase / 3-hydroxybutyryl-CoA epimerase: THTE_3079.
* (S)-3-Hydroxyhexadecanoyl-CoA <=> 3-Oxopalmitoyl-CoA. (S)-3-Hydroxyhexadecanoyl-CoA + NAD+ <=> 3-Oxopalmitoyl-CoA + NADH + H+ (R04737, EC 1.1.1.35). Catalysed by 3-hydroxyacyl-CoA dehydrogenase / enoyl-CoA hydratase / 3-hydroxybutyryl-CoA epimerase: THTE_3079.
* trans-Tetradec-2-enoyl-CoA <=> (S)-3-Hydroxytetradecanoyl-CoA. (S)-3-Hydroxytetradecanoyl-CoA <=> trans-Tetradec-2-enoyl-CoA + H2O (R04740, EC 4.2.1.17). Catalysed by 3-hydroxyacyl-CoA dehydrogenase / enoyl-CoA hydratase / 3-hydroxybutyryl-CoA epimerase: THTE_3079.
* (S)-3-Hydroxytetradecanoyl-CoA <=> 3-Oxotetradecanoyl-CoA. (S)-3-Hydroxytetradecanoyl-CoA + NAD+ <=> 3-Oxotetradecanoyl-CoA + NADH (R04739, EC 1.1.1.35). Catalysed by 3-hydroxyacyl-CoA dehydrogenase / enoyl-CoA hydratase / 3-hydroxybutyryl-CoA epimerase: THTE_3079.
* 2-trans-Dodecenoyl-CoA <=> (S)-3-Hydroxydodecanoyl-CoA. (S)-3-Hydroxydodecanoyl-CoA <=> 2-trans-Dodecenoyl-CoA + H2O (R04170, EC 4.2.1.17). Catalysed by 3-hydroxyacyl-CoA dehydrogenase / enoyl-CoA hydratase / 3-hydroxybutyryl-CoA epimerase: THTE_3079.
* (S)-3-Hydroxydodecanoyl-CoA <=> 3-Oxododecanoyl-CoA. (S)-3-Hydroxydodecanoyl-CoA + NAD+ <=> 3-Oxododecanoyl-CoA + NADH + H+ (R04741, EC 1.1.1.35). Catalysed by 3-hydroxyacyl-CoA dehydrogenase / enoyl-CoA hydratase / 3-hydroxybutyryl-CoA epimerase: THTE_3079.
* trans-Dec-2-enoyl-CoA <=> (S)-Hydroxydecanoyl-CoA. (S)-Hydroxydecanoyl-CoA <=> trans-Dec-2-enoyl-CoA + H2O (R04744, EC 4.2.1.17). Catalysed by 3-hydroxyacyl-CoA dehydrogenase / enoyl-CoA hydratase / 3-hydroxybutyryl-CoA epimerase: THTE_3079.
* trans-Oct-2-enoyl-CoA <=> (S)-3-Hydroxyoctanoyl-CoA. (S)-3-Hydroxyoctanoyl-CoA <=> trans-Oct-2-enoyl-CoA + H2O (R04746, EC 4.2.1.17). Catalysed by 3-hydroxyacyl-CoA dehydrogenase / enoyl-CoA hydratase / 3-hydroxybutyryl-CoA epimerase: THTE_3079.
* (S)-3-Hydroxyoctanoyl-CoA <=> 3-Oxooctanoyl-CoA. (S)-3-Hydroxyoctanoyl-CoA + NAD+ <=> 3-Oxooctanoyl-CoA + NADH + H+ (R04745, EC 1.1.1.35). Catalysed by 3-hydroxyacyl-CoA dehydrogenase / enoyl-CoA hydratase / 3-hydroxybutyryl-CoA epimerase: THTE_3079.
* trans-Hex-2-enoyl-CoA <=> (S)-Hydroxyhexanoyl-CoA. (S)-Hydroxyhexanoyl-CoA <=> trans-Hex-2-enoyl-CoA + H2O (R04749, EC 4.2.1.17). Catalysed by 3-hydroxyacyl-CoA dehydrogenase / enoyl-CoA hydratase / 3-hydroxybutyryl-CoA epimerase: THTE_3079.
* (S)-Hydroxyhexanoyl-CoA <=> 3-Oxohexanoyl-CoA. (S)-Hydroxyhexanoyl-CoA + NAD+ <=> 3-Oxohexanoyl-CoA + NADH + H+ (R04748, EC 1.1.1.35). Catalysed by 3-hydroxyacyl-CoA dehydrogenase / enoyl-CoA hydratase / 3-hydroxybutyryl-CoA epimerase: THTE_3079.
* Crotonoyl-CoA <=> (S)-3-Hydroxybutanoyl-CoA. (S)-3-Hydroxybutanoyl-CoA <=> Crotonoyl-CoA + H2O (R03026, EC 4.2.1.17). Catalysed by 3-hydroxyacyl-CoA dehydrogenase / enoyl-CoA hydratase / 3-hydroxybutyryl-CoA epimerase: THTE_3079.
* (S)-3-Hydroxybutanoyl-CoA <=> Acetoacetyl-CoA. (S)-3-Hydroxybutanoyl-CoA + NAD+ <=> Acetoacetyl-CoA + NADH + H+ (R01975, EC 1.1.1.35). Catalysed by 3-hydroxyacyl-CoA dehydrogenase / enoyl-CoA hydratase / 3-hydroxybutyryl-CoA epimerase: THTE_3079.
* Hexadecanoyl-[acp] => 3-Oxostearoyl-[acp]. Hexadecanoyl-[acp] + Malonyl-[acyl-carrier protein] <=> 3-Oxostearoyl-[acp] + Acyl-carrier protein + CO2 (R07762, EC 2.3.1.179). Catalysed by 3-oxoacyl-[acyl-carrier-protein] synthase II: THTE_1349, THTE_2140, THTE_2403, THTE_2594, THTE_3527.
* 3-Oxostearoyl-[acp] => (3R)-3-Hydroxyoctadecanoyl-[acyl-carrier protein]. 3-Oxostearoyl-[acp] + NADPH + H+ <=> (3R)-3-Hydroxyoctadecanoyl-[acyl-carrier protein] + NADP+ (R07763, EC 1.1.1.100). Catalysed by 3-oxoacyl-[acyl-carrier protein] reductase: THTE_2229, THTE_2592, THTE_3530.
* (3R)-3-Hydroxyoctadecanoyl-[acyl-carrier protein] => (2E)-Octadecenoyl-[acp]. (3R)-3-Hydroxyoctadecanoyl-[acyl-carrier protein] <=> (2E)-Octadecenoyl-[acp] + H2O (R07764, EC 2.3.1.-, 4.2.1.-). Catalysed by 3-hydroxyacyl-[acyl-carrier-protein] dehydratase: THTE_3247, THTE_3528, THTE_3531.
* (2E)-Octadecenoyl-[acp] => Octadecanoyl-[acyl-carrier protein]. (2E)-Octadecenoyl-[acp] + NADH + H+ <=> Octadecanoyl-[acyl-carrier protein] + NAD+ (R07765, EC 1.3.1.9). Catalysed by enoyl-[acyl-carrier protein] reductase I: THTE_1968.

Modules complete in this genome
* Fatty acid biosynthesis, initiation (M00082)
* Fatty acid biosynthesis, elongation (M00083)

Related pathways
* Citrate cycle (TCA cycle)
